Inositol phosphate metabolism in Salmonella enterica subsp enterica serovar Enteritidis str 622731 39
Subsystem of AGORA2 Salmonella enterica subsp enterica serovar Enteritidis str 622731 39, a genome-scale metabolic model of Salmonella enterica subsp enterica serovar Enteritidis str 622731 39, version 2.01. It holds 3 reactions and 1 gene.

reaction | equation | compartment | EC | gene rule | PMID
Myo-Inositol 1-Phosphatase | H2O + 1D-myo-inositol 1-phosphate(2-) → myo-inositol + phosphate | cytosol | 3.1.3.25 | SEEE3139_RS27370 | -
Myo-Inositol 3-Phosphatase | H2O + 1D-myo-inositol 3-phosphate(2-) → myo-inositol + phosphate | cytosol | 3.1.3.25 | SEEE3139_RS27370 | -
Myo-Inositol 4-Phosphatase | H2O + 1D-myo-inositol 4-phosphate(2-) → myo-inositol + phosphate | cytosol | 3.1.3.25 | SEEE3139_RS27370 | -